Negativibacillus_faecipullorum_corn_gapFilled_adapted (ParkinsonLab/Chicken_microbiome): adenosine deoxyribonucleotides de novo biosynthesis II
Organism: an organism or community that the file does not name
16 reactions and 2 genes.

1. ATP:2'-deoxy-5-hydroxymethylcytidine-5'-diphosphate phosphotransferase, EC 2.7.4.6
   ATP + 2'-Deoxy-5-hydroxymethylcytidine-5'-diphosphate ⇌ ADP + 2'-Deoxy-5-hydroxymethylcytidine-5'-triphosphate  (cytosol)
   Genes: k141_1648_5074_4448
   KEGG R00139; MetaNetX MNXR106405

2. ATP:UDP phosphotransferase, EC 2.7.4.6
   ATP + UDP ⇌ ADP + UTP  (cytosol)
   Genes: k141_1648_5074_4448
   KEGG R00156; MetaNetX MNXR101935

3. Anaerobic Uridine desoxribonucleotide-triphosphate reductase, EC 1.1.98.6
   H+ + UTP + Formate → H2O + CO2 + dUTP  (cytosol)
   Genes: k141_1000_548_2755

4. ATP:dUDP phosphotransferase, EC 2.7.4.6
   ATP + dUDP ⇌ ADP + dUTP  (cytosol)
   Genes: k141_1648_5074_4448
   KEGG R02331; MetaNetX MNXR101938

5. ATP:GDP phosphotransferase, EC 2.7.4.6
   ATP + GDP ⇌ ADP + GTP  (cytosol)
   Genes: k141_1648_5074_4448
   KEGG R00330; MetaNetX MNXR96119

6. ATP:nucleoside-diphosphate phosphotransferase, EC 2.7.4.6
   ATP + NDP ⇌ ADP + NTP  (cytosol)
   Genes: k141_1648_5074_4448
   KEGG R00331; MetaNetX MNXR106478

7. ATP:CDP phosphotransferase, EC 2.7.4.6
   ATP + CDP ⇌ ADP + CTP  (cytosol)
   Genes: k141_1648_5074_4448
   KEGG R00570; MetaNetX MNXR101936

8. Anaerobic Cytosine desoxribonucleotide-triphosphate reductase, EC 1.1.98.6
   H+ + CTP + Formate → H2O + CO2 + dCTP  (cytosol)
   Genes: k141_1000_548_2755

9. ATP:dCDP phosphotransferase, EC 2.7.4.6
   ATP + dCDP ⇌ ADP + dCTP  (cytosol)
   Genes: k141_1648_5074_4448
   KEGG R02326; MetaNetX MNXR101939

10. ATP:IDP phosphotransferase, EC 2.7.4.6
   ATP + IDP ⇌ ADP + ITP  (cytosol)
   Genes: k141_1648_5074_4448
   KEGG R00722; MetaNetX MNXR101941

11. ATP:dADP phosphotransferase, EC 2.7.4.6
   ATP + dADP ⇌ ADP + dATP  (cytosol)
   Genes: k141_1648_5074_4448
   KEGG R01137; MetaNetX MNXR101940

12. ATP:dGDP phosphotransferase, EC 2.7.4.6
   ATP + dGDP ⇌ ADP + dGTP  (cytosol)
   Genes: k141_1648_5074_4448
   KEGG R01857; MetaNetX MNXR96118

13. ATP:dTDP phosphotransferase, EC 2.7.4.6
   ATP + dTDP ⇌ ADP + TTP  (cytosol)
   Genes: k141_1648_5074_4448
   KEGG R02093; MetaNetX MNXR101937

14. ATP:dIDP phosphotransferase, EC 2.7.4.6
   ATP + dIDP ⇌ ADP + dITP  (cytosol)
   Genes: k141_1648_5074_4448
   KEGG R03530; MetaNetX MNXR101934

15. Anaerobic Adenosine desoxribonucleotide-triphosphate reductase, EC 1.1.98.6
   H+ + ATP + Formate → H2O + CO2 + dATP  (cytosol)
   Genes: k141_1000_548_2755

16. Anaerobic Guanine desoxribonucleotide-triphosphate reductase, EC 1.1.98.6
   H+ + GTP + Formate → H2O + CO2 + dGTP  (cytosol)
   Genes: k141_1000_548_2755

Genes: k141_1648_5074_4448, k141_1000_548_2755